A KEGG organism pathway
Organism: Synechococcus elongatus PCC 7942 = FACHB-805 (Prokaryotes > Bacteria > Cyanobacteriota > Synechococcus) (part 3 of 6)
The steps and any description are KEGG's general ones. This genome's genes are matched to them by orthology.

[Reaction sequence 37]
4. ADP-glucose <=> Amylose. ADP-glucose + Amylose <=> ADP + Amylose (R02421, EC 2.4.1.21). Catalysed by starch synthase: Synpcc7942_2518.
5. Amylose <=> Starch (R02110, EC 2.4.1.18). Catalysed by 1,4-alpha-glucan branching enzyme: Synpcc7942_1085; 1,4-alpha-glucan branching enzyme: Synpcc7942_1889.

[Reaction sequence 38]
1. L-Serine <=> O-Acetyl-L-serine. L-Serine + Acetyl-CoA <=> O-Acetyl-L-serine + CoA (R00586, EC 2.3.1.30). Catalysed by serine O-acetyltransferase: Synpcc7942_2420, Synpcc7942_B2663.
2. O-Acetyl-L-serine + Hydrogen sulfide <=> L-Cysteine. O-Acetyl-L-serine + Hydrogen sulfide <=> L-Cysteine + Acetate (R00897, EC 2.5.1.47). Catalysed by cysteine synthase: Synpcc7942_0171, Synpcc7942_1466, Synpcc7942_B2623, Synpcc7942_B2664.

[Reaction sequence 39]
1. Nitrate <=> Nitrite. Nitrite + H2O + 2 Oxidized ferredoxin <=> Nitrate + 2 Reduced ferredoxin (R00791, EC 1.7.7.2). Catalysed by ferredoxin-nitrate reductase: Synpcc7942_1235.
2. Nitrite <=> Ammonia. Ammonia + 2 H2O + 6 Oxidized ferredoxin <=> Nitrite + 6 Reduced ferredoxin + 6 H+ (R00790, EC 1.7.7.1). Catalysed by ferredoxin-nitrite reductase: Synpcc7942_1240, Synpcc7942_1851.

[Reaction sequence 40 (genes listed for only part of it)]
1. Uroporphyrinogen III <=> Precorrin 2. 2 S-Adenosyl-L-methionine + Uroporphyrinogen III <=> 2 S-Adenosyl-L-homocysteine + Precorrin 2 (R03194, EC 2.1.1.107). Catalysed by uroporphyrin-III C-methyltransferase: Synpcc7942_0271, Synpcc7942_2610.
2. Precorrin 2 <=> Sirohydrochlorin. Reaction R03947. No gene is listed for this step.
3. Sirohydrochlorin <=> Cobalt-sirohydrochlorin. Reaction R05807. No gene is listed for this step.
4. Cobalt-sirohydrochlorin <=> Cobalt-factor III. Cobalt-sirohydrochlorin + S-Adenosyl-L-methionine <=> Cobalt-factor III + S-Adenosyl-L-homocysteine (R05808, EC 2.1.1.151). Catalysed by precorrin-2/cobalt-factor-2 C20-methyltransferase: Synpcc7942_1853.
5. Cobalt-factor III <=> Cobalt-precorrin 4. S-Adenosyl-L-methionine + Cobalt-factor III + Reduced acceptor <=> S-Adenosyl-L-homocysteine + Cobalt-precorrin 4 + Acceptor (R11580, EC 2.1.1.272). Catalysed by cobalt-precorrin 5A hydrolase / cobalt-factor III methyltransferase / precorrin-3B C17-methyltransferase: Synpcc7942_1854.
6. Cobalt-precorrin 4 <=> Cobalt-precorrin 5A. Cobalt-precorrin 4 + S-Adenosyl-L-methionine <=> Cobalt-precorrin 5A + S-Adenosyl-L-homocysteine (R05810, EC 2.1.1.271). Catalysed by precorrin-4/cobalt-precorrin-4 C11-methyltransferase: Synpcc7942_1229.
7. Cobalt-precorrin 5A <=> Cobalt-precorrin 5B. Cobalt-precorrin 5A + H2O <=> Cobalt-precorrin 5B + Acetaldehyde (R07772, EC 3.7.1.12). Catalysed by cobalt-precorrin 5A hydrolase / cobalt-factor III methyltransferase / precorrin-3B C17-methyltransferase: Synpcc7942_1854.
8. Cobalt-precorrin 5B <=> Cobalt-precorrin 6. Cobalt-precorrin 5B + S-Adenosyl-L-methionine <=> Cobalt-precorrin 6 + S-Adenosyl-L-homocysteine (R07773, EC 2.1.1.195). Catalysed by cobalt-precorrin-5B (C1)-methyltransferase: Synpcc7942_0190.
9. Cobalt-precorrin 6 <=> Cobalt-dihydro-precorrin 6. Cobalt-precorrin 6 + NADH + H+ <=> Cobalt-dihydro-precorrin 6 + NAD+ (R05812, EC 1.3.1.106). Catalysed by precorrin-6A/cobalt-precorrin-6A reductase: Synpcc7942_0021.
10. Cobalt-dihydro-precorrin 6 <=> Cobalt-precorrin 7. Cobalt-dihydro-precorrin 6 + S-Adenosyl-L-methionine <=> Cobalt-precorrin 7 + S-Adenosyl-L-homocysteine + CO2 (R07774, EC 2.1.1.196). Catalysed by precorrin-6B C5,15-methyltransferase / cobalt-precorrin-6B C5,C15-methyltransferase: Synpcc7942_1850; cobalt-precorrin-6B (C15)-methyltransferase: Synpcc7942_0706.
11. Cobalt-precorrin 7 <=> Cobalt-precorrin 8. Cobalt-precorrin 7 + S-Adenosyl-L-methionine <=> Cobalt-precorrin 8 + S-Adenosyl-L-homocysteine (R07775, EC 2.1.1.289). Catalysed by precorrin-6B C5,15-methyltransferase / cobalt-precorrin-6B C5,C15-methyltransferase: Synpcc7942_1850.
12. Cobalt-precorrin 8 <=> Cobyrinate (R05814, EC 5.4.99.60). Catalysed by precorrin-8X/cobalt-precorrin-8 methylmutase: Synpcc7942_1852.
13. Cobyrinate <=> Cob(II)yrinate a,c diamide. Cobyrinate + 2 L-Glutamine + 2 ATP + 2 H2O <=> Cob(II)yrinate a,c diamide + 2 L-Glutamate + 2 ADP + 2 Orthophosphate (R05815, EC 6.3.5.11). Catalysed by cobyrinic acid a,c-diamide synthase: Synpcc7942_1855.

[Reaction sequence 41 (genes listed for only part of it)]
1. Acetyl-CoA + Oxaloacetate <=> Citrate. Reaction R00351 (Synpcc7942_0612), as in step 1 of reaction sequence 13.
2. Citrate <=> Isocitrate. Reaction R01325 (Synpcc7942_0903), as in step 2 of reaction sequence 13. Then: Reaction R01900 (Synpcc7942_0903), as in step 2 of reaction sequence 13. Alternatively: Reaction R01324 (Synpcc7942_0903), as in step 2 of reaction sequence 13.
3. Isocitrate <=> 2-Oxoglutarate. Reaction R01899 (Synpcc7942_1719), as in step 3 of reaction sequence 13. Then: Reaction R00268 (Synpcc7942_1719), as in step 3 of reaction sequence 13. Alternatively: Reaction R00267 (Synpcc7942_1719), as in step 3 of reaction sequence 13.
4. 2-Oxoglutarate + Enzyme N6-(lipoyl)lysine => [Dihydrolipoyllysine-residue succinyltransferase] S-succinyldihydrolipoyllysine. Reaction R00621 then R03316 or R01700. No gene is listed for this step.
5. [Dihydrolipoyllysine-residue succinyltransferase] S-succinyldihydrolipoyllysine => Succinyl-CoA + Enzyme N6-(dihydrolipoyl)lysine. Reaction R02570. No gene is listed for this step.
6. Enzyme N6-(dihydrolipoyl)lysine <=> Enzyme N6-(lipoyl)lysine. Reaction R07618 (Synpcc7942_1198), as in step 4 of reaction sequence 30.
7. Succinyl-CoA <=> Succinate. Reaction R00405 or R00432 or R00727 or R10343. No gene is listed for this step.
8. Succinate <=> Fumarate. Quinone + Succinate <=> Hydroquinone + Fumarate (R02164, EC 1.3.5.1). Catalysed by succinate dehydrogenase flavoprotein subunit: Synpcc7942_0641; succinate dehydrogenase iron-sulfur subunit: Synpcc7942_1533; succinate dehydrogenase cytochrome b subunit: Synpcc7942_0314.
9. Fumarate <=> (S)-Malate. (S)-Malate <=> Fumarate + H2O (R01082, EC 4.2.1.2). Catalysed by fumarate hydratase, class II: Synpcc7942_1007.
10. (S)-Malate <=> Oxaloacetate. Reaction R00342 or R00361. No gene is listed for this step.

[Reaction sequence 42 (genes listed for only part of it)]
1. GTP <=> Formamidopyrimidine nucleoside triphosphate. Reaction R00428 (Synpcc7942_1597), as in step 1 of reaction sequence 12.
2. Formamidopyrimidine nucleoside triphosphate <=> 2,5-Diaminopyrimidine nucleoside triphosphate. Reaction R05046 (Synpcc7942_1597), as in step 2 of reaction sequence 12.
3. 2,5-Diaminopyrimidine nucleoside triphosphate <=> 2,5-Diamino-6-(5'-triphosphoryl-3',4'-trihydroxy-2'-oxopentyl)-amino-4-oxopyrimidine. Reaction R05048 (Synpcc7942_1597), as in step 3 of reaction sequence 12.
4. 2,5-Diamino-6-(5'-triphosphoryl-3',4'-trihydroxy-2'-oxopentyl)-amino-4-oxopyrimidine <=> 7,8-Dihydroneopterin 3'-triphosphate. Reaction R04639 (Synpcc7942_1597), as in step 4 of reaction sequence 12.
5. 7,8-Dihydroneopterin 3'-triphosphate <=> Dihydroneopterin phosphate. Reaction R04638. No gene is listed for this step.
6. Dihydroneopterin phosphate <=> 7,8-Dihydroneopterin. Reaction R04621. No gene is listed for this step.
7. 7,8-Dihydroneopterin <=> 6-(Hydroxymethyl)-7,8-dihydropterin. 7,8-Dihydroneopterin <=> Glycolaldehyde + 6-(Hydroxymethyl)-7,8-dihydropterin (R03504, EC 4.1.2.25). Catalysed by 7,8-dihydroneopterin aldolase/epimerase/oxygenase: Synpcc7942_0040.
8. 6-(Hydroxymethyl)-7,8-dihydropterin <=> 6-Hydroxymethyl-7,8-dihydropterin diphosphate. ATP + 6-(Hydroxymethyl)-7,8-dihydropterin <=> AMP + 6-Hydroxymethyl-7,8-dihydropterin diphosphate (R03503, EC 2.7.6.3). Catalysed by 2-amino-4-hydroxy-6-hydroxymethyldihydropteridine diphosphokinase: Synpcc7942_2272.
9. From the product of step 7: 6-(Hydroxymethyl)-7,8-dihydropterin <=> Dihydropteroate. 6-(Hydroxymethyl)-7,8-dihydropterin + 4-Aminobenzoate <=> Dihydropteroate + H2O (R03066, EC 2.5.1.15). Catalysed by dihydropteroate synthase: Synpcc7942_2303.
10. From the product of step 8: 6-Hydroxymethyl-7,8-dihydropterin diphosphate <=> Dihydropteroate. 6-Hydroxymethyl-7,8-dihydropterin diphosphate + 4-Aminobenzoate <=> Diphosphate + Dihydropteroate (R03067, EC 2.5.1.15). Catalysed by dihydropteroate synthase: Synpcc7942_2303.
11. Dihydropteroate <=> Dihydrofolate. ATP + Dihydropteroate + L-Glutamate <=> ADP + Orthophosphate + Dihydrofolate (R02237, EC 6.3.2.12, 6.3.2.17). Catalysed by dihydrofolate synthase / folylpolyglutamate synthase: Synpcc7942_0944.
12. Dihydrofolate <=> Tetrahydrofolate. Reaction R00936 or R00939. No gene is listed for this step.

[Reaction sequence 43 (genes listed for only part of it)]
1. 5-Phospho-alpha-D-ribose 1-diphosphate <=> 1-(5-Phospho-D-ribosyl)-ATP. 1-(5-Phospho-D-ribosyl)-ATP + Diphosphate <=> ATP + 5-Phospho-alpha-D-ribose 1-diphosphate (R01071, EC 2.4.2.17). Catalysed by ATP phosphoribosyltransferase: Synpcc7942_0783; ATP phosphoribosyltransferase regulatory subunit: Synpcc7942_0813.
2. 1-(5-Phospho-D-ribosyl)-ATP <=> Phosphoribosyl-AMP. 1-(5-Phospho-D-ribosyl)-ATP + H2O <=> Phosphoribosyl-AMP + Diphosphate (R04035, EC 3.6.1.31). Catalysed by phosphoribosyl-AMP cyclohydrolase / phosphoribosyl-ATP pyrophosphohydrolase: Synpcc7942_1995.
3. Phosphoribosyl-AMP <=> 5-(5-Phospho-D-ribosylaminoformimino)-1-(5-phosphoribosyl)-imidazole-4-carboxamide. Phosphoribosyl-AMP + H2O <=> 5-(5-Phospho-D-ribosylaminoformimino)-1-(5-phosphoribosyl)-imidazole-4-carboxamide (R04037, EC 3.5.4.19). Catalysed by phosphoribosyl-AMP cyclohydrolase / phosphoribosyl-ATP pyrophosphohydrolase: Synpcc7942_1995.
4. 5-(5-Phospho-D-ribosylaminoformimino)-1-(5-phosphoribosyl)-imidazole-4-carboxamide <=> N-(5'-Phospho-D-1'-ribulosylformimino)-5-amino-1-(5''-phospho-D-ribosyl)-4-imidazolecarboxamide (R04640, EC 5.3.1.16). Catalysed by phosphoribosylformimino-5-aminoimidazole carboxamide ribotide isomerase: Synpcc7942_1829.
5. N-(5'-Phospho-D-1'-ribulosylformimino)-5-amino-1-(5''-phospho-D-ribosyl)-4-imidazolecarboxamide <=> D-erythro-1-(Imidazol-4-yl)glycerol 3-phosphate. N-(5'-Phospho-D-1'-ribulosylformimino)-5-amino-1-(5''-phospho-D-ribosyl)-4-imidazolecarboxamide + L-Glutamine <=> D-erythro-1-(Imidazol-4-yl)glycerol 3-phosphate + 1-(5'-Phosphoribosyl)-5-amino-4-imidazolecarboxamide + L-Glutamate (R04558, EC 4.3.2.10). Catalysed by imidazole glycerol-phosphate synthase subunit HisF: Synpcc7942_2087; imidazole glycerol-phosphate synthase subunit HisH: Synpcc7942_1481.
6. D-erythro-1-(Imidazol-4-yl)glycerol 3-phosphate <=> 3-(Imidazol-4-yl)-2-oxopropyl phosphate. D-erythro-1-(Imidazol-4-yl)glycerol 3-phosphate <=> 3-(Imidazol-4-yl)-2-oxopropyl phosphate + H2O (R03457, EC 4.2.1.19). Catalysed by imidazoleglycerol-phosphate dehydratase: Synpcc7942_0125.
7. 3-(Imidazol-4-yl)-2-oxopropyl phosphate <=> L-Histidinol phosphate. L-Histidinol phosphate + 2-Oxoglutarate <=> 3-(Imidazol-4-yl)-2-oxopropyl phosphate + L-Glutamate (R03243, EC 2.6.1.9). Catalysed by histidinol-phosphate aminotransferase: Synpcc7942_1030.
8. L-Histidinol phosphate <=> L-Histidinol. Reaction R03013. No gene is listed for this step.
9. L-Histidinol <=> L-Histidinal. L-Histidinol + NAD+ <=> L-Histidinal + NADH + H+ (R03012, EC 1.1.1.23). Catalysed by histidinol dehydrogenase: Synpcc7942_1519.
10. L-Histidinal <=> L-Histidine. L-Histidinal + H2O + NAD+ <=> L-Histidine + NADH + H+ (R01163, EC 1.1.1.23). Catalysed by histidinol dehydrogenase: Synpcc7942_1519.

[Reaction sequence 44 (genes listed for only part of it)]
1. L-Methionine <=> S-Adenosyl-L-methionine. Orthophosphate + Diphosphate + S-Adenosyl-L-methionine <=> ATP + L-Methionine + H2O (R00177, EC 2.5.1.6). Catalysed by S-adenosylmethionine synthetase: Synpcc7942_2463.
2. S-Adenosyl-L-methionine <=> S-Adenosylmethioninamine. S-Adenosyl-L-methionine + H+ <=> S-Adenosylmethioninamine + CO2 (R00178, EC 4.1.1.50). Catalysed by S-adenosylmethionine decarboxylase: Synpcc7942_2043, Synpcc7942_2249.
3. S-Adenosylmethioninamine <=> 5'-Methylthioadenosine. S-Adenosylmethioninamine + Putrescine <=> 5'-Methylthioadenosine + Spermidine (R01920, EC 2.5.1.16). Catalysed by spermidine synthase: Synpcc7942_0628.
4. 5'-Methylthioadenosine <=> 5-Methylthio-D-ribose. Reaction R01401. No gene is listed for this step.
5. 5-Methylthio-D-ribose <=> S-Methyl-5-thio-D-ribose 1-phosphate. Reaction R04143. No gene is listed for this step.
- Alternative to steps 4-5: 5'-Methylthioadenosine <=> S-Methyl-5-thio-D-ribose 1-phosphate. 5'-Methylthioadenosine + Orthophosphate <=> Adenine + S-Methyl-5-thio-D-ribose 1-phosphate (R01402, EC 2.4.2.28). Catalysed by 5'-methylthioadenosine phosphorylase: Synpcc7942_0923; purine-nucleoside/S-methyl-5'-thioadenosine phosphorylase / adenosine deaminase: Synpcc7942_0346.
6. S-Methyl-5-thio-D-ribose 1-phosphate <=> S-Methyl-5-thio-D-ribulose 1-phosphate (R04420, EC 5.3.1.23). Catalysed by methylthioribose-1-phosphate isomerase: Synpcc7942_1992.
7. S-Methyl-5-thio-D-ribulose 1-phosphate <=> 2,3-Diketo-5-methylthiopentyl-1-phosphate. S-Methyl-5-thio-D-ribulose 1-phosphate <=> 2,3-Diketo-5-methylthiopentyl-1-phosphate + H2O (R07392, EC 4.2.1.109). Catalysed by methylthioribulose-1-phosphate dehydratase: Synpcc7942_1993.
8. 2,3-Diketo-5-methylthiopentyl-1-phosphate <=> 2-Hydroxy-3-keto-5-methylthiopentenyl-1-phosphate. Reaction R07393. No gene is listed for this step.
9. 2-Hydroxy-3-keto-5-methylthiopentenyl-1-phosphate <=> 1,2-Dihydroxy-5-(methylthio)pent-1-en-3-one. 2-Hydroxy-3-keto-5-methylthiopentenyl-1-phosphate + H2O <=> 1,2-Dihydroxy-5-(methylthio)pent-1-en-3-one + Orthophosphate (R07394, EC 3.1.3.87). Catalysed by 2-hydroxy-3-keto-5-methylthiopentenyl-1-phosphate phosphatase: Synpcc7942_0510.
- Alternative to steps 8-9: 2,3-Diketo-5-methylthiopentyl-1-phosphate <=> 1,2-Dihydroxy-5-(methylthio)pent-1-en-3-one. 2,3-Diketo-5-methylthiopentyl-1-phosphate + H2O <=> 1,2-Dihydroxy-5-(methylthio)pent-1-en-3-one + Orthophosphate (R07395, EC 3.1.3.77). Catalysed by enolase-phosphatase E1: Synpcc7942_1994.
10. 1,2-Dihydroxy-5-(methylthio)pent-1-en-3-one <=> 4-Methylthio-2-oxobutanoic acid. 1,2-Dihydroxy-5-(methylthio)pent-1-en-3-one + Oxygen <=> 4-Methylthio-2-oxobutanoic acid + Formate (R07364, EC 1.13.11.54). Catalysed by 1,2-dihydroxy-3-keto-5-methylthiopentene dioxygenase: Synpcc7942_0608.
11. 4-Methylthio-2-oxobutanoic acid => L-Methionine. Reaction R07396 or R12507. No gene is listed for this step.

[Reaction sequence 45 (genes listed for only part of it)]
1. Acetyl-CoA <=> Pyruvate. Reaction R01196 (Synpcc7942_2384), as in the alternative to steps 1-3 of reaction sequence 30. Alternatively: Reaction R10866 (Synpcc7942_2384), as in the alternative to steps 1-3 of reaction sequence 30.
2. Pyruvate <=> Phosphoenolpyruvate. ATP + Pyruvate + H2O <=> AMP + Phosphoenolpyruvate + Orthophosphate (R00199, EC 2.7.9.2). Catalysed by pyruvate, water dikinase: Synpcc7942_0781.
3. Phosphoenolpyruvate <=> Oxaloacetate. Orthophosphate + Oxaloacetate <=> H2O + Phosphoenolpyruvate + CO2 (R00345, EC 4.1.1.31). Catalysed by phosphoenolpyruvate carboxylase: Synpcc7942_2252.
4. Oxaloacetate <=> (S)-Malate. Reaction R00342. No gene is listed for this step.
5. (S)-Malate <=> Fumarate. Reaction R01082 (Synpcc7942_1007), as in step 9 of reaction sequence 41.
6. Fumarate <=> Succinate. Reaction R02164 (Synpcc7942_0641, Synpcc7942_1533, Synpcc7942_0314), as in step 8 of reaction sequence 41.
7. Succinate <=> Succinyl-CoA. Reaction R00405. No gene is listed for this step.
8. Succinyl-CoA <=> 2-Oxoglutarate. Reaction R01197. No gene is listed for this step.
9. 2-Oxoglutarate <=> Isocitrate. Reaction R00267 (Synpcc7942_1719), as in step 3 of reaction sequence 13.
10. Isocitrate <=> cis-Aconitate. Reaction R01900 (Synpcc7942_0903), as in step 2 of reaction sequence 13.
11. cis-Aconitate <=> Citrate. Reaction R01325 (Synpcc7942_0903), as in step 2 of reaction sequence 13.
12. Citrate <=> (3S)-Citryl-CoA. Reaction R01322. No gene is listed for this step.
13. (3S)-Citryl-CoA <=> Oxaloacetate + Acetyl-CoA. Reaction R00354. No gene is listed for this step.

[Reaction sequence 46 (genes listed for only part of it)]
1. D-Ribulose 1,5-bisphosphate <=> 2-Phosphoglycolate + 3-Phospho-D-glycerate. D-Ribulose 1,5-bisphosphate + Oxygen <=> 3-Phospho-D-glycerate + 2-Phosphoglycolate (R03140, EC 4.1.1.39). Catalysed by ribulose-bisphosphate carboxylase large chain: Synpcc7942_1426; ribulose-bisphosphate carboxylase small chain: Synpcc7942_1427.
2. 2-Phosphoglycolate <=> Glycolate. 2-Phosphoglycolate + H2O <=> Glycolate + Orthophosphate (R01334, EC 3.1.3.18). Catalysed by phosphoglycolate phosphatase: Synpcc7942_0693, Synpcc7942_2613.
3. Glycolate + Oxygen <=> Glyoxylate + Hydrogen peroxide (R00475, EC 1.1.3.15). Catalysed by glycolate dehydrogenase FAD-linked subunit: Synpcc7942_0276; glycolate dehydrogenase FAD-binding subunit: Synpcc7942_1718; glycolate dehydrogenase iron-sulfur subunit: Synpcc7942_1717.
4. Hydrogen peroxide => Oxygen. 2 Hydrogen peroxide <=> Oxygen + 2 H2O (R00009, EC 1.11.1.6). Catalysed by catalase: Synpcc7942_B2620.
5. From the product of step 3: Glyoxylate + L-Glutamate <=> 2-Oxoglutarate + Glycine. Glycine + 2-Oxoglutarate <=> Glyoxylate + L-Glutamate (R00372, EC 2.6.1.44). Catalysed by alanine-glyoxylate transaminase / serine-glyoxylate transaminase / serine-pyruvate transaminase: Synpcc7942_2160.
- Alternative to step 5: Glyoxylate <=> Glycine. L-Alanine + Glyoxylate <=> Pyruvate + Glycine (R00369, EC 2.6.1.44). Catalysed by alanine-glyoxylate transaminase / serine-glyoxylate transaminase / serine-pyruvate transaminase: Synpcc7942_2160.
6. Glycine <=> L-Serine. 5,10-Methylenetetrahydrofolate + Glycine + H2O <=> Tetrahydrofolate + L-Serine (R00945, EC 2.1.2.1). Catalysed by glycine hydroxymethyltransferase: Synpcc7942_0282.
7. L-Serine + Glyoxylate <=> Hydroxypyruvate + Glycine (R00588, EC 2.6.1.45). Catalysed by alanine-glyoxylate transaminase / serine-glyoxylate transaminase / serine-pyruvate transaminase: Synpcc7942_2160.
8. Hydroxypyruvate <=> D-Glycerate. Reaction R01388 or R01392. No gene is listed for this step.
9. D-Glycerate <=> 3-Phospho-D-glycerate. ATP + D-Glycerate <=> ADP + 3-Phospho-D-glycerate (R01514, EC 2.7.1.31). Catalysed by D-glycerate 3-kinase: Synpcc7942_0996.
10. From the product of step 7: Glycine <=> Ammonia. Reaction R01221 (Synpcc7942_2047, Synpcc7942_1198, Synpcc7942_2308, Synpcc7942_2046), as in step 4 of reaction sequence 27.

[Reaction sequence 47 (genes listed for only part of it)]
1. Chorismate <=> Isochorismate (R01717, EC 5.4.4.2). Catalysed by menaquinone-specific isochorismate synthase: Synpcc7942_2188.
2. Isochorismate <=> 2-Succinyl-5-enolpyruvyl-6-hydroxy-3-cyclohexene-1-carboxylate. Isochorismate + 2-Oxoglutarate <=> 2-Succinyl-5-enolpyruvyl-6-hydroxy-3-cyclohexene-1-carboxylate + CO2 (R08165, EC 2.2.1.9). Catalysed by 2-succinyl-5-enolpyruvyl-6-hydroxy-3-cyclohexene-1-carboxylate synthase: Synpcc7942_1435.
3. 2-Succinyl-5-enolpyruvyl-6-hydroxy-3-cyclohexene-1-carboxylate <=> (1R,6R)-6-Hydroxy-2-succinylcyclohexa-2,4-diene-1-carboxylate. Reaction R08166. No gene is listed for this step.
4. (1R,6R)-6-Hydroxy-2-succinylcyclohexa-2,4-diene-1-carboxylate <=> 2-Succinylbenzoate. 2-Succinylbenzoate + H2O <=> (1R,6R)-6-Hydroxy-2-succinylcyclohexa-2,4-diene-1-carboxylate (R04031, EC 4.2.1.113). Catalysed by o-succinylbenzoate synthase: Synpcc7942_1020.
5. 2-Succinylbenzoate <=> 2-Succinylbenzoyl-CoA. ATP + 2-Succinylbenzoate + CoA <=> AMP + Diphosphate + 2-Succinylbenzoyl-CoA (R04030, EC 6.2.1.26). Catalysed by o-succinylbenzoate---CoA ligase: Synpcc7942_1021.
6. 2-Succinylbenzoyl-CoA <=> 1,4-Dihydroxy-2-naphthoyl-CoA. 2-Succinylbenzoyl-CoA <=> 1,4-Dihydroxy-2-naphthoyl-CoA + H2O (R07263, EC 4.1.3.36). Catalysed by naphthoate synthase: Synpcc7942_0597.
7. 1,4-Dihydroxy-2-naphthoyl-CoA <=> 1,4-Dihydroxy-2-naphthoate. 1,4-Dihydroxy-2-naphthoyl-CoA + H2O <=> 1,4-Dihydroxy-2-naphthoate + CoA (R07262, EC 3.1.2.28). Catalysed by 1,4-dihydroxy-2-naphthoyl-CoA hydrolase: Synpcc7942_1744.
8. 1,4-Dihydroxy-2-naphthoate <=> 2-Carboxy-1,4-naphthoquinone. Reaction R12254. No gene is listed for this step.
9. 2-Carboxy-1,4-naphthoquinone + Phytyl diphosphate <=> 2-Phytyl-1,4-naphthoquinone. Phytyl diphosphate + 2-Carboxy-1,4-naphthoquinone <=> 2-Phytyl-1,4-naphthoquinone + Diphosphate + CO2 (R12255, EC 2.5.1.130). Catalysed by 2-carboxy-1,4-naphthoquinone phytyltransferase: Synpcc7942_1366.
10. 2-Phytyl-1,4-naphthoquinone <=> Demethylphylloquinol. 2-Phytyl-1,4-naphthoquinone + NADPH + H+ <=> Demethylphylloquinol + NADP+ (R11061, EC 1.6.5.12). Catalysed by demethylphylloquinone reductase: Synpcc7942_2508.
11. Demethylphylloquinol <=> Phylloquinol. Demethylphylloquinol + S-Adenosyl-L-methionine <=> Phylloquinol + S-Adenosyl-L-homocysteine (R04994, EC 2.1.1.329). Catalysed by demethylphylloquinol methyltransferase: Synpcc7942_1099.

[Reaction sequence 48 (genes listed for only part of it)]
1. Uroporphyrinogen III <=> Precorrin 2. Reaction R03194 (Synpcc7942_0271, Synpcc7942_2610), as in step 1 of reaction sequence 40.
2. Precorrin 2 <=> Precorrin 3A. S-Adenosyl-L-methionine + Precorrin 2 <=> S-Adenosyl-L-homocysteine + Precorrin 3A + H+ (R03948, EC 2.1.1.130). Catalysed by precorrin-2/cobalt-factor-2 C20-methyltransferase: Synpcc7942_1853.
3. Precorrin 3A <=> Precorrin 3B. Reaction R05217. No gene is listed for this step.
4. Precorrin 3B <=> Precorrin 4. S-Adenosyl-L-methionine + Precorrin 3B <=> S-Adenosyl-L-homocysteine + Precorrin 4 (R05180, EC 2.1.1.131). Catalysed by cobalt-precorrin 5A hydrolase / cobalt-factor III methyltransferase / precorrin-3B C17-methyltransferase: Synpcc7942_1854.
5. Precorrin 4 <=> Precorrin 5. S-Adenosyl-L-methionine + Precorrin 4 <=> S-Adenosyl-L-homocysteine + Precorrin 5 (R05181, EC 2.1.1.133). Catalysed by precorrin-4/cobalt-precorrin-4 C11-methyltransferase: Synpcc7942_1229.
6. Precorrin 5 <=> Precorrin 6X. Reaction R05219. No gene is listed for this step.
7. Precorrin 6X <=> Precorrin 6Y. Precorrin 6Y + NADP+ <=> Precorrin 6X + NADPH + H+ (R05150, EC 1.3.1.54). Catalysed by precorrin-6A/cobalt-precorrin-6A reductase: Synpcc7942_0021.
8. Precorrin 6Y <=> Precorrin 8X. 2 S-Adenosyl-L-methionine + Precorrin 6Y <=> 2 S-Adenosyl-L-homocysteine + Precorrin 8X + CO2 (R05149, EC 2.1.1.132). Catalysed by precorrin-6B C5,15-methyltransferase / cobalt-precorrin-6B C5,C15-methyltransferase: Synpcc7942_1850.
9. Precorrin 8X <=> Hydrogenobyrinate (R05177, EC 5.4.99.61). Catalysed by precorrin-8X/cobalt-precorrin-8 methylmutase: Synpcc7942_1852.
10. Hydrogenobyrinate <=> Hydrogenobyrinate a,c diamide. Hydrogenobyrinate + 2 L-Glutamine + 2 ATP + 2 H2O <=> Hydrogenobyrinate a,c diamide + 2 Orthophosphate + 2 L-Glutamate + 2 ADP (R05224, EC 6.3.5.9). Catalysed by cobyrinic acid a,c-diamide synthase: Synpcc7942_1855.
11. Hydrogenobyrinate a,c diamide <=> Cob(II)yrinate a,c diamide. Hydrogenobyrinate a,c diamide + Cobalt ion + ATP + H2O <=> Cob(II)yrinate a,c diamide + Orthophosphate + ADP + H+ (R05227, EC 6.6.1.2). Catalysed by cobaltochelatase CobN: Synpcc7942_0097.

[Reaction sequence 49 (genes listed for only part of it)]
1. GTP <=> 2,5-Diamino-6-(5-phospho-D-ribosylamino)pyrimidin-4(3H)-one. GTP + 4 H2O <=> Formate + 2,5-Diamino-6-(5-phospho-D-ribosylamino)pyrimidin-4(3H)-one + 2 Orthophosphate (R00425, EC 3.5.4.25). Catalysed by 3,4-dihydroxy 2-butanone 4-phosphate synthase / GTP cyclohydrolase II: Synpcc7942_1432.
2. 2,5-Diamino-6-(5-phospho-D-ribosylamino)pyrimidin-4(3H)-one <=> 5-Amino-6-(5'-phosphoribosylamino)uracil. 2,5-Diamino-6-(5-phospho-D-ribosylamino)pyrimidin-4(3H)-one + H2O <=> 5-Amino-6-(5'-phosphoribosylamino)uracil + Ammonia (R03459, EC 3.5.4.26). Catalysed by diaminohydroxyphosphoribosylaminopyrimidine deaminase / 5-amino-6-(5-phosphoribosylamino)uracil reductase: Synpcc7942_0203.
3. 5-Amino-6-(5'-phosphoribosylamino)uracil <=> 5-Amino-6-(5'-phospho-D-ribitylamino)uracil. 5-Amino-6-(5'-phospho-D-ribitylamino)uracil + NADP+ <=> 5-Amino-6-(5'-phosphoribosylamino)uracil + NADPH + H+ (R03458, EC 1.1.1.193). Catalysed by diaminohydroxyphosphoribosylaminopyrimidine deaminase / 5-amino-6-(5-phosphoribosylamino)uracil reductase: Synpcc7942_0203.
4. 5-Amino-6-(5'-phospho-D-ribitylamino)uracil <=> 5-Amino-6-(1-D-ribitylamino)uracil. Reaction R07280. No gene is listed for this step.
5. New starting compound: D-Ribulose 5-phosphate <=> L-3,4-Dihydroxybutan-2-one 4-phosphate. D-Ribulose 5-phosphate <=> L-3,4-Dihydroxybutan-2-one 4-phosphate + Formate (R07281, EC 4.1.99.12). Catalysed by 3,4-dihydroxy 2-butanone 4-phosphate synthase / GTP cyclohydrolase II: Synpcc7942_1432.
6. 5-Amino-6-(1-D-ribitylamino)uracil + L-3,4-Dihydroxybutan-2-one 4-phosphate <=> 6,7-Dimethyl-8-(D-ribityl)lumazine. 5-Amino-6-(1-D-ribitylamino)uracil + L-3,4-Dihydroxybutan-2-one 4-phosphate <=> 6,7-Dimethyl-8-(D-ribityl)lumazine + 2 H2O + Orthophosphate (R04457, EC 2.5.1.78). Catalysed by 6,7-dimethyl-8-ribityllumazine synthase: Synpcc7942_2244.
7. 6,7-Dimethyl-8-(D-ribityl)lumazine <=> Riboflavin. 2 6,7-Dimethyl-8-(D-ribityl)lumazine <=> Riboflavin + 5-Amino-6-(1-D-ribitylamino)uracil (R00066, EC 2.5.1.9). Catalysed by riboflavin synthase: Synpcc7942_1624.
8. Riboflavin <=> FMN. ATP + Riboflavin <=> ADP + FMN (R00549, EC 2.7.1.26). Catalysed by riboflavin kinase / FMN adenylyltransferase: Synpcc7942_0492.
9. FMN <=> FAD. ATP + FMN <=> Diphosphate + FAD (R00161, EC 2.7.7.2). Catalysed by riboflavin kinase / FMN adenylyltransferase: Synpcc7942_0492.

[Reaction sequence 50 (genes listed for only part of it)]
1. Cob(II)yrinate a,c diamide <=> Adenosyl cobyrinate a,c diamide. 2 ATP + 2 Cob(II)yrinate a,c diamide + [Reduced NADPH---hemoprotein reductase] <=> 2 Triphosphate + 2 Adenosyl cobyrinate a,c diamide + [Oxidized NADPH---hemoprotein reductase] (R12184, EC 2.5.1.17). Catalysed by cob(I)alamin adenosyltransferase: Synpcc7942_1072; cob(I)alamin adenosyltransferase: Synpcc7942_0957, Synpcc7942_1386.
2. Adenosyl cobyrinate a,c diamide <=> Adenosyl cobyrinate hexaamide. Adenosyl cobyrinate a,c diamide + 4 L-Glutamine + 4 ATP + 4 H2O <=> Adenosyl cobyrinate hexaamide + 4 L-Glutamate + 4 Orthophosphate + 4 ADP (R05225, EC 6.3.5.10). Catalysed by adenosylcobyric acid synthase: Synpcc7942_0211.
3. Adenosyl cobyrinate hexaamide <=> Adenosyl cobinamide. ATP + Adenosyl cobyrinate hexaamide + (R)-1-Aminopropan-2-ol <=> ADP + Orthophosphate + Adenosyl cobinamide (R07302, EC 6.3.1.10). Catalysed by adenosylcobinamide-phosphate synthase: Synpcc7942_1441.
4. Adenosyl cobinamide <=> Adenosyl cobinamide phosphate. Adenosyl cobinamide + ATP <=> Adenosyl cobinamide phosphate + ADP (R05221, EC 2.7.1.156). Catalysed by adenosylcobinamide kinase / adenosylcobinamide-phosphate guanylyltransferase: Synpcc7942_0990. Alternatively: Adenosyl cobinamide + GTP <=> Adenosyl cobinamide phosphate + GDP (R06558, EC 2.7.1.156). Catalysed by adenosylcobinamide kinase / adenosylcobinamide-phosphate guanylyltransferase: Synpcc7942_0990.
- Alternative to steps 3-4: Adenosyl cobyrinate hexaamide <=> Adenosyl cobinamide phosphate. Adenosyl cobyrinate hexaamide + D-1-Aminopropan-2-ol O-phosphate + ATP <=> Adenosyl cobinamide phosphate + ADP + Orthophosphate (R06529, EC 6.3.1.10). Catalysed by adenosylcobinamide-phosphate synthase: Synpcc7942_1441.
5. Adenosyl cobinamide phosphate <=> Adenosine-GDP-cobinamide. Adenosyl cobinamide phosphate + GTP <=> Adenosine-GDP-cobinamide + Diphosphate (R05222, EC 2.7.7.62). Catalysed by adenosylcobinamide kinase / adenosylcobinamide-phosphate guanylyltransferase: Synpcc7942_0990.
6. New starting compound: Dimethylbenzimidazole <=> N1-(5-Phospho-alpha-D-ribosyl)-5,6-dimethylbenzimidazole. Reaction R04148. No gene is listed for this step.
7. N1-(5-Phospho-alpha-D-ribosyl)-5,6-dimethylbenzimidazole <=> alpha-Ribazole. Reaction R04594. No gene is listed for this step.
8. Adenosine-GDP-cobinamide + alpha-Ribazole <=> Cobamide coenzyme. Cobamide coenzyme + GMP <=> Adenosine-GDP-cobinamide + alpha-Ribazole (R05223, EC 2.7.8.26). Catalysed by adenosylcobinamide-GDP ribazoletransferase: Synpcc7942_0454.

[Reaction sequence 51]
1. L-Glutamine <=> Carbamoyl phosphate. 2 ATP + L-Glutamine + HCO3- + H2O <=> 2 ADP + Orthophosphate + L-Glutamate + Carbamoyl phosphate (R00575, EC 6.3.5.5). Catalysed by carbamoyl-phosphate synthase large subunit: Synpcc7942_0711; carbamoyl-phosphate synthase small subunit: Synpcc7942_2122.
2. Carbamoyl phosphate <=> N-Carbamoyl-L-aspartate. Carbamoyl phosphate + L-Aspartate <=> Orthophosphate + N-Carbamoyl-L-aspartate (R01397, EC 2.1.3.2). Catalysed by aspartate carbamoyltransferase catalytic subunit: Synpcc7942_0670.
3. N-Carbamoyl-L-aspartate <=> (S)-Dihydroorotate. (S)-Dihydroorotate + H2O <=> N-Carbamoyl-L-aspartate (R01993, EC 3.5.2.3). Catalysed by dihydroorotase: Synpcc7942_0486, Synpcc7942_0488.
4. (S)-Dihydroorotate <=> Orotate. (S)-Dihydroorotate + Fumarate <=> Orotate + Succinate (R01867, EC 1.3.98.1). Catalysed by dihydroorotate dehydrogenase (fumarate): Synpcc7942_2385. Alternatively: (S)-Dihydroorotate + Quinone <=> Orotate + Hydroquinone (R01868, EC 1.3.5.2). Catalysed by dihydroorotate dehydrogenase: Synpcc7942_0290.
5. Orotate + 5-Phospho-alpha-D-ribose 1-diphosphate <=> Orotidine 5'-phosphate. Orotidine 5'-phosphate + Diphosphate <=> Orotate + 5-Phospho-alpha-D-ribose 1-diphosphate (R01870, EC 2.4.2.10). Catalysed by orotate phosphoribosyltransferase: Synpcc7942_2592.
6. Orotidine 5'-phosphate <=> UMP. Orotidine 5'-phosphate <=> UMP + CO2 (R00965, EC 4.1.1.23). Catalysed by orotidine-5'-phosphate decarboxylase: Synpcc7942_2569.

[Reaction sequence 52 (genes listed for only part of it)]
1. L-Aspartate <=> 4-Phospho-L-aspartate. Reaction R00480 (Synpcc7942_1001), as in step 1 of reaction sequence 11.
2. 4-Phospho-L-aspartate <=> L-Aspartate 4-semialdehyde. Reaction R02291 (Synpcc7942_1848), as in step 2 of reaction sequence 11.
3. L-Aspartate 4-semialdehyde <=> L-Homoserine. Reaction R01773 (Synpcc7942_2090), as in step 3 of reaction sequence 16. Alternatively: Reaction R01775 (Synpcc7942_2090), as in step 3 of reaction sequence 16.
4. L-Homoserine <=> O-Succinyl-L-homoserine. Succinyl-CoA + L-Homoserine <=> CoA + O-Succinyl-L-homoserine (R01777, EC 2.3.1.46). Catalysed by homoserine O-acetyltransferase/O-succinyltransferase: Synpcc7942_1714; homoserine O-succinyltransferase/O-acetyltransferase: Synpcc7942_0371.
5. O-Succinyl-L-homoserine <=> L-Cystathionine. Reaction R03260. No gene is listed for this step.
6. From the product of step 3: L-Homoserine <=> O-Phospho-L-homoserine. Reaction R01771 (Synpcc7942_1440), as in step 4 of reaction sequence 16.
7. O-Phospho-L-homoserine <=> L-Cystathionine. Reaction R13363. No gene is listed for this step.
8. L-Cystathionine <=> L-Homocysteine. Reaction R01286. No gene is listed for this step.
9. L-Homocysteine <=> L-Methionine. 5-Methyltetrahydrofolate + L-Homocysteine <=> Tetrahydrofolate + L-Methionine (R00946, EC 2.1.1.13). Catalysed by 5-methyltetrahydrofolate--homocysteine methyltransferase: Synpcc7942_1372.

[Reaction sequence 53 (genes listed for only part of it)]
1. Phosphoenolpyruvate + D-Erythrose 4-phosphate <=> 2-Dehydro-3-deoxy-D-arabino-heptonate 7-phosphate. Phosphoenolpyruvate + D-Erythrose 4-phosphate + H2O <=> 2-Dehydro-3-deoxy-D-arabino-heptonate 7-phosphate + Orthophosphate (R01826, EC 2.5.1.54). Catalysed by 3-deoxy-7-phosphoheptulonate synthase: Synpcc7942_2501.
2. 2-Dehydro-3-deoxy-D-arabino-heptonate 7-phosphate <=> 3-Dehydroquinate. 2-Dehydro-3-deoxy-D-arabino-heptonate 7-phosphate <=> 3-Dehydroquinate + Orthophosphate (R03083, EC 4.2.3.4). Catalysed by 3-dehydroquinate synthase: Synpcc7942_0525.
3. 3-Dehydroquinate <=> 3-Dehydroshikimate. 3-Dehydroquinate <=> 3-Dehydroshikimate + H2O (R03084, EC 4.2.1.10). Catalysed by 3-dehydroquinate dehydratase II: Synpcc7942_0915.
4. 3-Dehydroshikimate <=> Shikimate. Reaction R02413. No gene is listed for this step.

This pathway is Metabolic pathways - Synechococcus elongatus PCC 7942 = FACHB-805.
KEGG pathway syf01100
